One subsystem of SRR9220472.asm1 (Gibbons-Lab/2021_microbiome_course_data), a genome-scale metabolic model of an organism or community that the file does not name: 13 reactions and 11 genes.
The model file names no subsystems; reactions are grouped by the subsystem or pathway that their identifiers have in BiGG, VMH, KEGG or MetaCyc, so a group may be only a fragment of its pathway.

- ATP + Alpha-D-Ribose 5-phosphate ⇌ AMP + H+ + 5-Phospho-alpha-D-ribose 1-diphosphate in the cytosol. Phosphoribosylpyrophosphate synthetase (EC 2.7.6.1), encoded by k141_18_31 or k141_7_474.
- ATP + 5-Phospho-alpha-D-ribose 1-diphosphate → Diphosphate + 1-(5-Phosphoribosyl)-ATP in the cytosol. ATP phosphoribosyltransferase (EC 2.4.2.17), encoded by k141_7_455.
- H2O + 1-(5-Phosphoribosyl)-ATP → H+ + Diphosphate + 1-(5-Phosphoribosyl)-AMP in the cytosol. Phosphoribosyl-ATP pyrophosphatase (EC 3.6.1.31), encoded by k141_15_161 or k141_7_456 or k141_7_462.
- H2O + 1-(5-Phosphoribosyl)-AMP → 1-(5-Phosphoribosyl)-5-[(5-phosphoribosylamino)methylideneamino]imidazole-4-carboxamide in the cytosol. Phosphoribosyl-AMP cyclohydrolase (EC 3.5.4.19), encoded by k141_15_161 or k141_7_462.
- 1-(5-Phosphoribosyl)-5-[(5-phosphoribosylamino)methylideneamino]imidazole-4-carboxamide ⇌ 5-[(5-phospho-1-deoxyribulos-1-ylamino)methylideneamino]-1-(5-phosphoribosyl)imidazole-4-carboxamide in the cytosol. 1-(5-phosphoribosyl)-5-[(5-phosphoribosylamino)methylideneamino)imidazole-4-carboxamide isomerase (EC 5.3.1.16), encoded by k141_15_156.
- L-Glutamine + 5-[(5-phospho-1-deoxyribulos-1-ylamino)methylideneamino]-1-(5-phosphoribosyl)imidazole-4-carboxamide → 5-Amino-1-(5-Phospho-D-ribosyl)imidazole-4-carboxamide + D-erythro-1-(Imidazol-4-yl)glycerol 3-phosphate + L-Glutamate + H+ in the cytosol. Imidazole-glycerol-3-phosphate synthase (EC 2.4.2.-, 4.1.3.-), encoded by k141_7_463 or (k141_15_157 and k141_7_463).
- D-erythro-1-(Imidazol-4-yl)glycerol 3-phosphate → H2O + 3-(Imidazol-4-yl)-2-oxopropyl phosphate in the cytosol. Imidazoleglycerol-phosphate dehydratase (EC 4.2.1.19), encoded by k141_15_159.
- L-Glutamate + 3-(Imidazol-4-yl)-2-oxopropyl phosphate → 2-Oxoglutarate + L-Histidinol phosphate in the cytosol. Histidinol-phosphate transaminase (EC 2.6.1.9), encoded by k141_15_160.
- H2O + L-Histidinol phosphate → L-Histidinol + Phosphate in the cytosol. Histidinol-phosphatase (EC 3.1.3.15), encoded by k141_15_159.
- H2O + L-Histidinol + 2 Nicotinamide adenine dinucleotide → 3 H+ + L-Histidine + 2 Nicotinamide adenine dinucleotide - reduced in the cytosol. Histidinol dehydrogenase, cytosol (EC 1.1.1.23), encoded by k141_15_161.
- H2O + L-Histidinol + 2 Nicotinamide adenine dinucleotide → 3 H+ + L-Histidine + 2 Nicotinamide adenine dinucleotide - reduced in the cytosol. Histidinol dehydrogenase (EC 1.1.1.23), encoded by k141_15_161.
- L-Histidinol + Nicotinamide adenine dinucleotide ⇌ H+ + L-histidinal + Nicotinamide adenine dinucleotide - reduced in the cytosol. Histidinol dehydrogenase step (Histidinal forming), encoded by k141_15_161.
- H2O + L-histidinal + Nicotinamide adenine dinucleotide → 2 H+ + L-Histidine + Nicotinamide adenine dinucleotide - reduced in the cytosol. Histidinol dehydrogenase (histidine forming), encoded by k141_15_161.

Subsystem: Histidine metabolism